# Carbon metabolism - Bacillus thuringiensis Al Hakam
KEGG pathway btl01200
Organism: Bacillus thuringiensis Al Hakam (Prokaryotes > Bacteria > Bacilli > Bacillus)
Derived from the reference map by orthology, which does not show that the pathway is active here.
Class: Pathway map

[Pentose phosphate pathway (Pentose phosphate cycle) (module M00004, complete in this genome)]
Step 1: beta-D-Glucose 6-phosphate => D-Glucono-1,5-lactone 6-phosphate. beta-D-Glucose 6-phosphate + NADP+ <=> D-Glucono-1,5-lactone 6-phosphate + NADPH + H+ (R02736, EC 1.1.1.363, 1.1.1.49). Catalysed by glucose-6-phosphate 1-dehydrogenase: BALH_3052. Alternatively: beta-D-Glucose 6-phosphate + NAD+ <=> D-Glucono-1,5-lactone 6-phosphate + NADH + H+ (R10907, EC 1.1.1.363). Catalysed by glucose-6-phosphate 1-dehydrogenase: BALH_3052.
Step 2: D-Glucono-1,5-lactone 6-phosphate => 6-Phospho-D-gluconate. D-Glucono-1,5-lactone 6-phosphate + H2O <=> 6-Phospho-D-gluconate (R02035, EC 3.1.1.31). Catalysed by 6-phosphogluconolactonase: BALH_3045.
Step 3: 6-Phospho-D-gluconate => D-Ribulose 5-phosphate. 6-Phospho-D-gluconate + NADP+ <=> D-Ribulose 5-phosphate + CO2 + NADPH + H+ (R01528, EC 1.1.1.44). Catalysed by 6-phosphogluconate dehydrogenase: gntZ (BALH_0162), BALH_3050. Alternatively: 6-Phospho-D-gluconate + NAD+ <=> D-Ribulose 5-phosphate + CO2 + NADH + H+ (R10221, EC 1.1.1.343). Catalysed by 6-phosphogluconate dehydrogenase: gntZ, BALH_3050.
Step 4: D-Ribulose 5-phosphate <=> D-Xylulose 5-phosphate (R01529, EC 5.1.3.1). Catalysed by ribulose-phosphate 3-epimerase: BALH_3491.
Step 5: From the product of step 3: D-Ribulose 5-phosphate <=> D-Ribose 5-phosphate. D-Ribose 5-phosphate <=> D-Ribulose 5-phosphate (R01056, EC 5.3.1.6). Catalysed by ribose 5-phosphate isomerase A: BALH_2508; ribose 5-phosphate isomerase B: rpiB (BALH_4818).
Step 6: D-Ribose 5-phosphate + D-Xylulose 5-phosphate <=> Sedoheptulose 7-phosphate + D-Glyceraldehyde 3-phosphate. Sedoheptulose 7-phosphate + D-Glyceraldehyde 3-phosphate <=> D-Ribose 5-phosphate + D-Xylulose 5-phosphate (R01641, EC 2.2.1.1). Catalysed by transketolase: BALH_3051, BALH_3319.
Step 7: Sedoheptulose 7-phosphate + D-Glyceraldehyde 3-phosphate <=> D-Erythrose 4-phosphate + D-Fructose 6-phosphate (R08575, EC 2.2.1.2). Catalysed by transaldolase: BALH_0613, BALH_3049.
Step 8: D-Erythrose 4-phosphate + D-Xylulose 5-phosphate <=> D-Fructose 6-phosphate + D-Glyceraldehyde 3-phosphate. D-Fructose 6-phosphate + D-Glyceraldehyde 3-phosphate <=> D-Erythrose 4-phosphate + D-Xylulose 5-phosphate (R01067, EC 2.2.1.1). Catalysed by transketolase: BALH_3051, BALH_3319.
Step 9: D-Fructose 6-phosphate <=> alpha-D-Glucose 6-phosphate. alpha-D-Glucose 6-phosphate <=> D-Fructose 6-phosphate (R13199, EC 5.3.1.9). Catalysed by glucose-6-phosphate isomerase: pgi (BALH_4440).
Step 10: alpha-D-Glucose 6-phosphate <=> beta-D-Glucose 6-phosphate (R02739, EC 5.3.1.9). Catalysed by glucose-6-phosphate isomerase: pgi.

[Glycolysis (Embden-Meyerhof pathway), glucose => pyruvate (module M00001, complete in this genome)]
Step 1: alpha-D-Glucose => alpha-D-Glucose 6-phosphate. ATP + alpha-D-Glucose <=> ADP + alpha-D-Glucose 6-phosphate (R01786, EC 2.7.1.2). Catalysed by glucokinase: glcK (BALH_3857).
Step 2: alpha-D-Glucose 6-phosphate <=> D-Fructose 6-phosphate. Reaction R13199 (pgi), as in step 9 of module M00004.
Step 3: D-Fructose 6-phosphate => D-Fructose 1,6-bisphosphate. ATP + D-Fructose 6-phosphate <=> ADP + D-Fructose 1,6-bisphosphate (R00756, EC 2.7.1.11). Catalysed by 6-phosphofructokinase 1: pfk (BALH_4182).
Step 4: D-Fructose 1,6-bisphosphate <=> Glycerone phosphate + D-Glyceraldehyde 3-phosphate (R01068, EC 4.1.2.13). Catalysed by fructose-bisphosphate aldolase, class II: fbaA (BALH_2262), BALH_4833.
Step 5: Glycerone phosphate <=> D-Glyceraldehyde 3-phosphate. D-Glyceraldehyde 3-phosphate <=> Glycerone phosphate (R01015, EC 5.3.1.1). Catalysed by triosephosphate isomerase (TIM): tpiA (BALH_4629).
Step 6: D-Glyceraldehyde 3-phosphate <=> 3-Phospho-D-glyceroyl phosphate. D-Glyceraldehyde 3-phosphate + Orthophosphate + NAD+ <=> 3-Phospho-D-glyceroyl phosphate + NADH + H+ (R01061, EC 1.2.1.12, 1.2.1.59). Catalysed by glyceraldehyde 3-phosphate dehydrogenase (phosphorylating): gap (BALH_4631); glyceraldehyde-3-phosphate dehydrogenase (NAD(P)+) (phosphorylating): gap (BALH_4166). Alternatively: D-Glyceraldehyde 3-phosphate + Orthophosphate + NADP+ <=> 3-Phospho-D-glyceroyl phosphate + NADPH + H+ (R01063, EC 1.2.1.59). Catalysed by glyceraldehyde-3-phosphate dehydrogenase (NAD(P)+) (phosphorylating): gap.
Step 7: 3-Phospho-D-glyceroyl phosphate <=> 3-Phospho-D-glycerate. ATP + 3-Phospho-D-glycerate <=> ADP + 3-Phospho-D-glyceroyl phosphate (R01512, EC 2.7.2.3). Catalysed by phosphoglycerate kinase: pgk (BALH_4630).
Step 8: 3-Phospho-D-glycerate <=> 2-Phospho-D-glycerate. 2-Phospho-D-glycerate <=> 3-Phospho-D-glycerate (R01518, EC 5.4.2.11, 5.4.2.12). Catalysed by 2,3-bisphosphoglycerate-dependent phosphoglycerate mutase: gpm (BALH_1534), BALH_1847, BALH_2240, pgm (BALH_3375), gpmA (BALH_4502); 2,3-bisphosphoglycerate-independent phosphoglycerate mutase: gpmI (BALH_4628).
Step 9: 2-Phospho-D-glycerate <=> Phosphoenolpyruvate. 2-Phospho-D-glycerate <=> Phosphoenolpyruvate + H2O (R00658, EC 4.2.1.11). Catalysed by enolase 1/2/3: eno (BALH_4627).
Step 10: Phosphoenolpyruvate => Pyruvate. ATP + Pyruvate <=> ADP + Phosphoenolpyruvate (R00200, EC 2.7.1.40). Catalysed by pyruvate kinase: pykA (BALH_3005), pykA (BALH_4181).

[Citrate cycle (TCA cycle, Krebs cycle) (module M00009, complete in this genome)]
Step 1: Acetyl-CoA + Oxaloacetate <=> Citrate. Citrate + CoA <=> Acetyl-CoA + H2O + Oxaloacetate (R00351, EC 2.3.3.1, 2.3.3.5). Catalysed by citrate synthase: mmgD (BALH_2093); 2-methylcitrate synthase: citZ (BALH_4178).
Step 2: Citrate => Isocitrate. Citrate <=> cis-Aconitate + H2O (R01325, EC 4.2.1.3). Catalysed by aconitate hydratase A / 2-methylisocitrate dehydratase: BALH_3253. Then: Isocitrate <=> cis-Aconitate + H2O (R01900, EC 4.2.1.3). Catalysed by aconitate hydratase A / 2-methylisocitrate dehydratase: BALH_3253. Alternatively: Citrate <=> Isocitrate (R01324, EC 4.2.1.3). Catalysed by aconitate hydratase A / 2-methylisocitrate dehydratase: BALH_3253.
Step 3: Isocitrate => 2-Oxoglutarate. Isocitrate + NADP+ <=> Oxalosuccinate + NADPH + H+ (R01899, EC 1.1.1.42). Catalysed by isocitrate dehydrogenase: citC (BALH_4177). Then: Oxalosuccinate <=> 2-Oxoglutarate + CO2 (R00268, EC 1.1.1.42). Catalysed by isocitrate dehydrogenase: citC. Alternatively: Isocitrate + NADP+ <=> 2-Oxoglutarate + CO2 + NADPH + H+ (R00267, EC 1.1.1.42). Catalysed by isocitrate dehydrogenase: citC.
Step 4: 2-Oxoglutarate + Enzyme N6-(lipoyl)lysine => [Dihydrolipoyllysine-residue succinyltransferase] S-succinyldihydrolipoyllysine. 2-Oxoglutarate + Thiamin diphosphate <=> 3-Carboxy-1-hydroxypropyl-ThPP + CO2 (R00621, EC 1.2.4.2). Catalysed by 2-oxoglutarate dehydrogenase E1 component: BALH_1113. Then: 3-Carboxy-1-hydroxypropyl-ThPP + Enzyme N6-(lipoyl)lysine <=> [Dihydrolipoyllysine-residue succinyltransferase] S-succinyldihydrolipoyllysine + Thiamin diphosphate (R03316, EC 1.2.4.2). Catalysed by 2-oxoglutarate dehydrogenase E1 component: BALH_1113. Alternatively: 2-Oxoglutarate + Enzyme N6-(lipoyl)lysine <=> [Dihydrolipoyllysine-residue succinyltransferase] S-succinyldihydrolipoyllysine + CO2 (R01700, EC 1.2.4.2). Catalysed by 2-oxoglutarate dehydrogenase E1 component: BALH_1113.
Step 5: [Dihydrolipoyllysine-residue succinyltransferase] S-succinyldihydrolipoyllysine => Succinyl-CoA + Enzyme N6-(dihydrolipoyl)lysine. Succinyl-CoA + Enzyme N6-(dihydrolipoyl)lysine <=> CoA + [Dihydrolipoyllysine-residue succinyltransferase] S-succinyldihydrolipoyllysine (R02570, EC 2.3.1.61). Catalysed by 2-oxoglutarate dehydrogenase E2 component (dihydrolipoamide succinyltransferase): BALH_1112.
Step 6: Enzyme N6-(dihydrolipoyl)lysine => Enzyme N6-(lipoyl)lysine. Enzyme N6-(dihydrolipoyl)lysine + NAD+ <=> Enzyme N6-(lipoyl)lysine + NADH + H+ (R07618, EC 1.8.1.4). Catalysed by dihydrolipoyl dehydrogenase: acoL (BALH_2491), pdhD (BALH_3592), bfmbC (BALH_3773).
* Alternative to steps 4-5: 2-Oxoglutarate <=> Succinyl-CoA. 2 Reduced ferredoxin + Succinyl-CoA + CO2 + 2 H+ <=> 2 Oxidized ferredoxin + 2-Oxoglutarate + CoA (R01197, EC 1.2.7.11, 1.2.7.3). Catalysed by 2-oxoglutarate/2-oxoacid ferredoxin oxidoreductase subunit alpha: BALH_3402; 2-oxoglutarate/2-oxoacid ferredoxin oxidoreductase subunit beta: BALH_3401.
Step 7: Succinyl-CoA <=> Succinate. ATP + Succinate + CoA <=> ADP + Orthophosphate + Succinyl-CoA (R00405, EC 6.2.1.5). Catalysed by succinyl-CoA synthetase alpha subunit: BALH_3466; succinyl-CoA synthetase beta subunit: BALH_3467. Alternatively: Succinyl-CoA + Acetate <=> Acetyl-CoA + Succinate (R10343, EC 2.8.3.18). Catalysed by succinyl-CoA:acetate CoA-transferase: BALH_1640.
Step 8: Succinate <=> Fumarate. Quinone + Succinate <=> Hydroquinone + Fumarate (R02164, EC 1.3.5.1). Catalysed by succinate dehydrogenase flavoprotein subunit: sdhA (BALH_4101); succinate dehydrogenase iron-sulfur subunit: sdhB (BALH_4100); succinate dehydrogenase cytochrome b subunit: sdhC (BALH_4102).
Step 9: Fumarate <=> (S)-Malate. (S)-Malate <=> Fumarate + H2O (R01082, EC 4.2.1.2). Catalysed by fumarate hydratase, class I: fumA (BALH_0422); fumarate hydratase, class II: BALH_1553.
Step 10: (S)-Malate => Oxaloacetate. (S)-Malate + NAD+ <=> Oxaloacetate + NADH + H+ (R00342, EC 1.1.1.37). Catalysed by malate dehydrogenase: mdh (BALH_4176). Alternatively: (S)-Malate + Quinone <=> Oxaloacetate + Hydroquinone (R00361, EC 1.1.5.4). Catalysed by malate dehydrogenase (quinone): BALH_2659.

[Methylcitrate cycle (module M00982, complete in this genome)]
Step 1: Oxaloacetate + Propanoyl-CoA <=> 2-Methylcitrate. 2-Methylcitrate + CoA <=> Propanoyl-CoA + Oxaloacetate + H2O (R00931, EC 2.3.3.5). Catalysed by 2-methylcitrate synthase: citZ.
Step 2: 2-Methylcitrate => 2-Methyl-trans-aconitate. Reaction R11263. No gene is listed for this step.
Step 3: 2-Methyl-trans-aconitate => (Z)-But-2-ene-1,2,3-tricarboxylate. Reaction R11264. No gene is listed for this step.
* Alternative to steps 2-3: 2-Methylcitrate => (Z)-But-2-ene-1,2,3-tricarboxylate. 2-Methylcitrate <=> (Z)-But-2-ene-1,2,3-tricarboxylate + H2O (R04424, EC 4.2.1.79). Catalysed by 2-methylcitrate dehydratase: BALH_2094.
Step 4: (Z)-But-2-ene-1,2,3-tricarboxylate <=> (2S,3R)-3-Hydroxybutane-1,2,3-tricarboxylate. (2S,3R)-3-Hydroxybutane-1,2,3-tricarboxylate <=> (Z)-But-2-ene-1,2,3-tricarboxylate + H2O (R04425, EC 4.2.1.99). Catalysed by aconitate hydratase A / 2-methylisocitrate dehydratase: BALH_3253.
Step 5: (2S,3R)-3-Hydroxybutane-1,2,3-tricarboxylate <=> Succinate. (2S,3R)-3-Hydroxybutane-1,2,3-tricarboxylate <=> Pyruvate + Succinate (R00409, EC 4.1.3.30). Catalysed by isocitrate/methylisocitrate lyase: BALH_0996; methylisocitrate lyase: BALH_2095.
Step 6: Succinate <=> Fumarate. Reaction R02164 (sdhA, sdhB, sdhC), as in step 8 of module M00009.
Step 7: Fumarate <=> (S)-Malate. Reaction R01082 (fumA, BALH_1553), as in step 9 of module M00009.
Step 8: (S)-Malate => Oxaloacetate. Reaction R00342 (mdh), as in step 10 of module M00009. Alternatively: Reaction R00361 (BALH_2659), as in step 10 of module M00009.

[Glyoxylate cycle (module M00012, complete in this genome)]
Step 1: Acetyl-CoA + Oxaloacetate <=> Citrate. Reaction R00351 (mmgD, citZ), as in step 1 of module M00009.
Step 2: Citrate => cis-Aconitate. Reaction R01325 (BALH_3253), as in step 2 of module M00009.
Step 3: cis-Aconitate => Isocitrate. Reaction R01900 (BALH_3253), as in step 2 of module M00009.
Step 4: Isocitrate => Glyoxylate. Isocitrate <=> Succinate + Glyoxylate (R00479, EC 4.1.3.1). Catalysed by isocitrate/methylisocitrate lyase: BALH_0996.
Step 5: Acetyl-CoA + Glyoxylate <=> (S)-Malate. (S)-Malate + CoA <=> Acetyl-CoA + H2O + Glyoxylate (R00472, EC 2.3.3.9). Catalysed by malate synthase: BALH_0995.
Step 6: (S)-Malate <=> Oxaloacetate. Reaction R00342 (mdh), as in step 10 of module M00009.

[Glycine cleavage system (module M00621, complete in this genome)]
Step 1: Glycine + Lipoylprotein <=> [Protein]-S8-aminomethyldihydrolipoyllysine + CO2 (R03425, EC 1.4.4.2). Catalysed by glycine cleavage system P protein (glycine dehydrogenase) subunit 1: gcvPA (BALH_3828); glycine cleavage system P protein (glycine dehydrogenase) subunit 2: gcvPB (BALH_3827).
Step 2: [Protein]-S8-aminomethyldihydrolipoyllysine + Tetrahydrofolate <=> Dihydrolipoylprotein + 5,10-Methylenetetrahydrofolate + Ammonia (R04125, EC 2.1.2.10). Catalysed by glycine cleavage system T protein (aminomethyltransferase): gcvT (BALH_3829).
Step 3: Dihydrolipoylprotein => Lipoylprotein. Dihydrolipoylprotein + NAD+ <=> Lipoylprotein + NADH + H+ (R03815, EC 1.8.1.4). Catalysed by dihydrolipoyl dehydrogenase: acoL, pdhD, bfmbC.
Step 4: From the substrate of step 2: Glycine + Tetrahydrofolate => Ammonia + 5,10-Methylenetetrahydrofolate. Glycine + Tetrahydrofolate + NAD+ <=> 5,10-Methylenetetrahydrofolate + Ammonia + CO2 + NADH + H+ (R01221, EC 1.4.1.27). Catalysed by glycine cleavage system P protein (glycine dehydrogenase) subunit 1: gcvPA; glycine cleavage system P protein (glycine dehydrogenase) subunit 2: gcvPB; dihydrolipoyl dehydrogenase: acoL, pdhD, bfmbC; glycine cleavage system T protein (aminomethyltransferase): gcvT; glycine cleavage system H protein: gcvH (BALH_4523).

[Cysteine biosynthesis, serine => cysteine (module M00021, complete in this genome)]
Step 1: L-Serine => O-Acetyl-L-serine. L-Serine + Acetyl-CoA <=> O-Acetyl-L-serine + CoA (R00586, EC 2.3.1.30). Catalysed by serine O-acetyltransferase: cysE (BALH_0088).
Step 2: O-Acetyl-L-serine + Hydrogen sulfide => L-Cysteine. O-Acetyl-L-serine + Hydrogen sulfide <=> L-Cysteine + Acetate (R00897, EC 2.5.1.47). Catalysed by cysteine synthase: cysK (BALH_0066), cysK (BALH_1608).

[Phosphate acetyltransferase-acetate kinase pathway, acetyl-CoA => acetate (module M00579, complete in this genome)]
Step 1: Acetyl-CoA <=> Acetyl phosphate. Acetyl-CoA + Orthophosphate <=> CoA + Acetyl phosphate (R00230, EC 2.3.1.8). Catalysed by phosphate acetyltransferase: pta (BALH_4886).
Step 2: Acetyl phosphate <=> Acetate. ATP + Acetate <=> ADP + Acetyl phosphate (R00315, EC 2.7.2.1). Catalysed by acetate kinase: ackA (BALH_4215).

[Reductive pentose phosphate cycle (Calvin cycle) (module M00165, partly present)]
Step 1: CO2 + D-Ribulose 1,5-bisphosphate => 3-Phospho-D-glycerate. Reaction R00024. No gene is listed for this step.
Step 2: 3-Phospho-D-glycerate <=> 3-Phospho-D-glyceroyl phosphate. Reaction R01512 (pgk), as in step 7 of module M00001.
Step 3: 3-Phospho-D-glyceroyl phosphate <=> D-Glyceraldehyde 3-phosphate. Reaction R01061 (gap), as in step 6 of module M00001. Alternatively: Reaction R01063 (gap), as in step 6 of module M00001.
Step 4: D-Glyceraldehyde 3-phosphate <=> Glycerone phosphate. Reaction R01015 (tpiA), as in step 5 of module M00001.
Step 5: D-Glyceraldehyde 3-phosphate + Glycerone phosphate <=> D-Fructose 1,6-bisphosphate. Reaction R01068 (fbaA, BALH_4833), as in step 4 of module M00001.
Step 6: D-Fructose 1,6-bisphosphate => D-Fructose 6-phosphate. D-Fructose 1,6-bisphosphate + H2O <=> D-Fructose 6-phosphate + Orthophosphate (R00762, EC 3.1.3.11). Catalysed by fructose-1,6-bisphosphatase II: fbp (BALH_4495), fbp (BALH_4831).
Step 7: D-Fructose 6-phosphate + D-Glyceraldehyde 3-phosphate <=> D-Erythrose 4-phosphate + D-Xylulose 5-phosphate. Reaction R01067 (BALH_3051, BALH_3319), as in step 8 of module M00004.
Step 8: D-Erythrose 4-phosphate + Glycerone phosphate => Sedoheptulose 1,7-bisphosphate. Sedoheptulose 1,7-bisphosphate <=> Glycerone phosphate + D-Erythrose 4-phosphate (R01829, EC 4.1.2.13). Catalysed by fructose-bisphosphate aldolase, class II: fbaA, BALH_4833.
Step 9: From the product of step 7: D-Erythrose 4-phosphate + D-Fructose 6-phosphate <=> Sedoheptulose 7-phosphate + D-Glyceraldehyde 3-phosphate. Reaction R08575 (BALH_0613, BALH_3049), as in step 7 of module M00004.
Step 10: From the product of step 8: Sedoheptulose 1,7-bisphosphate => Sedoheptulose 7-phosphate. Reaction R01845. No gene is listed for this step.
Step 11: Sedoheptulose 7-phosphate + D-Glyceraldehyde 3-phosphate <=> D-Ribose 5-phosphate + D-Xylulose 5-phosphate. Reaction R01641 (BALH_3051, BALH_3319), as in step 6 of module M00004.
Step 12: D-Ribose 5-phosphate <=> D-Ribulose 5-phosphate. Reaction R01056 (BALH_2508, rpiB), as in step 5 of module M00004.
Step 13: From the product of step 11: D-Xylulose 5-phosphate <=> D-Ribulose 5-phosphate. Reaction R01529 (BALH_3491), as in step 4 of module M00004.
Step 14: D-Ribulose 5-phosphate => D-Ribulose 1,5-bisphosphate. Reaction R01523. No gene is listed for this step.

[Reductive citrate cycle (Arnon-Buchanan cycle) (module M00173, partly present)]
Step 1: Acetyl-CoA <=> Pyruvate. 2 Reduced ferredoxin + Acetyl-CoA + CO2 + 2 H+ <=> 2 Oxidized ferredoxin + Pyruvate + CoA (R01196, EC 1.2.7.11). Catalysed by 2-oxoglutarate/2-oxoacid ferredoxin oxidoreductase subunit alpha: BALH_3402; 2-oxoglutarate/2-oxoacid ferredoxin oxidoreductase subunit beta: BALH_3401.
Step 2: Pyruvate => Phosphoenolpyruvate. Reaction R00199 or R00206. No gene is listed for this step.
Step 3: Phosphoenolpyruvate => Oxaloacetate. Reaction R00345. No gene is listed for this step.
* Alternative to steps 2-3: Pyruvate => Oxaloacetate. ATP + Pyruvate + HCO3- <=> ADP + Orthophosphate + Oxaloacetate (R00344, EC 6.4.1.1). Catalysed by pyruvate carboxylase: BALH_3575.
Step 4: Oxaloacetate <=> (S)-Malate. Reaction R00342 (mdh), as in step 10 of module M00009.
Step 5: (S)-Malate <=> Fumarate. Reaction R01082 (fumA, BALH_1553), as in step 9 of module M00009.
Step 6: Fumarate <=> Succinate. Reaction R02164 (sdhA, sdhB, sdhC), as in step 8 of module M00009.
Step 7: Succinate <=> Succinyl-CoA. Reaction R00405 (BALH_3466, BALH_3467), as in step 7 of module M00009.
Step 8: Succinyl-CoA <=> 2-Oxoglutarate. Reaction R01197 (BALH_3402, BALH_3401), as in the alternative to steps 4-5 of module M00009.
Step 9: 2-Oxoglutarate <=> Isocitrate. Reaction R00267 (citC), as in step 3 of module M00009.
Step 10: Isocitrate => cis-Aconitate. Reaction R01900 (BALH_3253), as in step 2 of module M00009.
Step 11: cis-Aconitate => Citrate. Reaction R01325 (BALH_3253), as in step 2 of module M00009.
Step 12: Citrate => (3S)-Citryl-CoA. Reaction R01322. No gene is listed for this step.
Step 13: (3S)-Citryl-CoA => Oxaloacetate + Acetyl-CoA. Reaction R00354. No gene is listed for this step.

[Serine biosynthesis, glycerate-3P => serine (module M00020, partly present)]
Step 1: 3-Phospho-D-glycerate => 3-Phosphonooxypyruvate. 3-Phospho-D-glycerate + NAD+ <=> 3-Phosphonooxypyruvate + NADH + H+ (R01513, EC 1.1.1.95). Catalysed by D-3-phosphoglycerate dehydrogenase / 2-oxoglutarate reductase: serA (BALH_2945).
Step 2: 3-Phosphonooxypyruvate => O-Phospho-L-serine. O-Phospho-L-serine + 2-Oxoglutarate <=> 3-Phosphonooxypyruvate + L-Glutamate (R04173, EC 2.6.1.52). Catalysed by phosphoserine aminotransferase: BALH_2946.
Step 3: O-Phospho-L-serine => L-Serine. Reaction R00582. No gene is listed for this step.

[Further reactions]
* Acetyl-CoA => Malonyl-CoA. ATP + Acetyl-CoA + HCO3- <=> ADP + Orthophosphate + Malonyl-CoA (R00742, EC 6.4.1.2). Catalysed by acetyl-CoA carboxylase, biotin carboxylase subunit: BALH_2289, accC (BALH_3792); acetyl-CoA carboxylase carboxyl transferase subunit alpha: accA (BALH_4183); acetyl-CoA carboxylase carboxyl transferase subunit beta: accD (BALH_4184); acetyl-CoA carboxylase biotin carboxyl carrier protein: BALH_2290, accB (BALH_3793).
* (S)-Methylmalonyl-CoA => (R)-Methylmalonyl-CoA. (R)-Methylmalonyl-CoA <=> (S)-Methylmalonyl-CoA (R02765, EC 5.1.99.1). Catalysed by methylmalonyl-CoA/ethylmalonyl-CoA epimerase: BALH_1691.
* Crotonoyl-CoA <=> (S)-3-Hydroxybutanoyl-CoA. (S)-3-Hydroxybutanoyl-CoA <=> Crotonoyl-CoA + H2O (R03026, EC 4.2.1.150). Catalysed by short-chain-enoyl-CoA hydratase: crt (BALH_2292).
* (S)-3-Hydroxybutanoyl-CoA <=> Acetoacetyl-CoA. (S)-3-Hydroxybutanoyl-CoA + NAD+ <=> Acetoacetyl-CoA + NADH + H+ (R01975, EC 1.1.1.35). Catalysed by 3-hydroxyacyl-CoA dehydrogenase: fadB (BALH_4547).
* Acetoacetyl-CoA <=> Acetyl-CoA. 2 Acetyl-CoA <=> CoA + Acetoacetyl-CoA (R00238, EC 2.3.1.9). Catalysed by acetyl-CoA C-acetyltransferase: mmgA (BALH_3262), fadA (BALH_3642), atoB (BALH_4843).
* Acetoacetyl-CoA <=> (R)-3-Hydroxybutanoyl-CoA. (R)-3-Hydroxybutanoyl-CoA + NADP+ <=> Acetoacetyl-CoA + NADPH + H+ (R01977, EC 1.1.1.36). Catalysed by acetoacetyl-CoA reductase: phaB (BALH_1179).
* (R)-3-Hydroxybutanoyl-CoA <=> Crotonoyl-CoA. (R)-3-Hydroxybutanoyl-CoA <=> Crotonoyl-CoA + H2O (R03027, EC 4.2.1.55). Catalysed by 3-hydroxybutyryl-CoA dehydratase: BALH_1175, BALH_1708.
* (2S)-Ethylmalonyl-CoA <=> (2R)-Ethylmalonyl-CoA (R09979, EC 5.1.99.1). Catalysed by methylmalonyl-CoA/ethylmalonyl-CoA epimerase: BALH_1691.
* Hydrogen peroxide => Oxygen. 2 Hydrogen peroxide <=> Oxygen + 2 H2O (R00009, EC 1.11.1.6). Catalysed by catalase: BALH_0766, BALH_1019, BALH_2710.
* Glycine => L-Serine. 5,10-Methylenetetrahydrofolate + Glycine + H2O <=> Tetrahydrofolate + L-Serine (R00945, EC 2.1.2.1). Catalysed by glycine hydroxymethyltransferase: glyA (BALH_4816).
* (S)-Malate <=> Pyruvate. (S)-Malate + NAD+ <=> Pyruvate + CO2 + NADH + H+ (R00214, EC 1.1.1.38). Catalysed by malate dehydrogenase (oxaloacetate-decarboxylating): sfcA (BALH_0520), ykwA (BALH_1583), mdh (BALH_4186).
* Acetate => Acetyl-CoA. ATP + Acetate + CoA <=> AMP + Diphosphate + Acetyl-CoA (R00235, EC 6.2.1.1). Catalysed by acetyl-CoA synthetase: acs (BALH_2294), acsA (BALH_4223), acsA (BALH_4242).
* Formate + Tetrahydrofolate => 10-Formyltetrahydrofolate. Tetrahydrofolate + Formate + ATP <=> ADP + Orthophosphate + 10-Formyltetrahydrofolate (R00943, EC 6.3.4.3). Catalysed by formate--tetrahydrofolate ligase: BALH_1871.
* 10-Formyltetrahydrofolate => 5,10-Methenyltetrahydrofolate. 5,10-Methenyltetrahydrofolate + H2O <=> 10-Formyltetrahydrofolate + H+ (R01655, EC 3.5.4.9). Catalysed by methylenetetrahydrofolate dehydrogenase (NADP+) / methenyltetrahydrofolate cyclohydrolase: folD (BALH_3789).
* 5,10-Methenyltetrahydrofolate => 5,10-Methylenetetrahydrofolate. 5,10-Methylenetetrahydrofolate + NADP+ <=> 5,10-Methenyltetrahydrofolate + NADPH (R01220, EC 1.5.1.5). Catalysed by methylenetetrahydrofolate dehydrogenase (NADP+) / methenyltetrahydrofolate cyclohydrolase: folD.
* Propanoyl-CoA => Propenoyl-CoA. Electron-transferring flavoprotein + Propanoyl-CoA <=> Reduced electron-transferring flavoprotein + Propenoyl-CoA (R04432, EC 1.3.8.1). Catalysed by butyryl-CoA dehydrogenase: acdA (BALH_4840).
* 3-Oxopropanoate => Acetyl-CoA. 3-Oxopropanoate + CoA + NAD+ <=> Acetyl-CoA + CO2 + NADH + H+ (R00705, EC 1.2.1.18, 1.2.1.27). Catalysed by malonate-semialdehyde dehydrogenase (acetylating) / methylmalonate-semialdehyde dehydrogenase: BALH_2098, BALH_2259.
* 3-Oxopropanoate => Acetyl-CoA. 3-Oxopropanoate + CoA + NADP+ <=> Acetyl-CoA + CO2 + NADPH + H+ (R00706, EC 1.2.1.18). Catalysed by malonate-semialdehyde dehydrogenase (acetylating) / methylmalonate-semialdehyde dehydrogenase: BALH_2098, BALH_2259.
* 2-Dehydro-3-deoxy-D-gluconate => 2-Dehydro-3-deoxy-6-phospho-D-gluconate. ATP + 2-Dehydro-3-deoxy-D-gluconate <=> ADP + 2-Dehydro-3-deoxy-6-phospho-D-gluconate (R01541, EC 2.7.1.45). Catalysed by 2-dehydro-3-deoxygluconokinase: kdgK (BALH_4410).
* Oxaloacetate => Phosphoenolpyruvate. ATP + Oxaloacetate <=> ADP + Phosphoenolpyruvate + CO2 (R00341, EC 4.1.1.49). Catalysed by phosphoenolpyruvate carboxykinase (ATP): pckA (BALH_4341).
* D-Ribose 5-phosphate <=> 5-Phospho-alpha-D-ribose 1-diphosphate. ATP + D-Ribose 5-phosphate <=> AMP + 5-Phospho-alpha-D-ribose 1-diphosphate (R01049, EC 2.7.6.1). Catalysed by ribose-phosphate pyrophosphokinase: prs (BALH_0045).
* Pyruvate => Acetyl-CoA. Pyruvate + CoA + NAD+ <=> Acetyl-CoA + CO2 + NADH + H+ (R00209, EC 1.2.1.104). Catalysed by pyruvate dehydrogenase E1 component subunit alpha: BALH_3595; pyruvate dehydrogenase E1 component subunit beta: BALH_3594; dihydrolipoyl dehydrogenase: acoL, pdhD, bfmbC; pyruvate dehydrogenase E2 component (dihydrolipoyllysine-residue acetyltransferase): BALH_2492, BALH_3593.
* Butanoyl-CoA => Crotonoyl-CoA. Butanoyl-CoA + FAD <=> FADH2 + Crotonoyl-CoA (R01175, EC 1.3.8.1). Catalysed by butyryl-CoA dehydrogenase: acdA.
* (S)-3-Hydroxybutanoyl-CoA <=> Acetoacetyl-CoA. (S)-3-Hydroxybutanoyl-CoA + NADP+ <=> Acetoacetyl-CoA + NADPH + H+ (R01976, EC 1.1.1.157). Catalysed by 3-hydroxybutyryl-CoA dehydrogenase: hbd (BALH_4842).
* D-Glyceraldehyde 3-phosphate => 3-Phospho-D-glycerate. D-Glyceraldehyde 3-phosphate + NADP+ + H2O <=> 3-Phospho-D-glycerate + NADPH + H+ (R01058, EC 1.2.1.9). Catalysed by glyceraldehyde-3-phosphate dehydrogenase (NADP+): BALH_0771.
* 2-Oxoglutarate => Succinyl-CoA. 2-Oxoglutarate + CoA + NAD+ <=> Succinyl-CoA + CO2 + NADH + H+ (R08549, EC 1.2.1.105). Catalysed by 2-oxoglutarate dehydrogenase E1 component: BALH_1113; dihydrolipoyl dehydrogenase: acoL, pdhD, bfmbC; 2-oxoglutarate dehydrogenase E2 component (dihydrolipoamide succinyltransferase): BALH_1112.
* alpha-D-Glucose 6-phosphate <=> beta-D-Fructose 6-phosphate (R02740, EC 5.3.1.9). Catalysed by glucose-6-phosphate isomerase: pgi.
* L-Serine => Ammonia + Pyruvate. L-Serine <=> Pyruvate + Ammonia (R00220, EC 4.3.1.17, 4.3.1.19). Catalysed by L-serine dehydratase: sdhA (BALH_2933), sdhB (BALH_2934), BALH_3753, BALH_3754; threonine dehydratase: BALH_1629, BALH_2199.
* Ammonia => Carbamoyl phosphate. ATP + Ammonia + HCO3- <=> ADP + Carbamoyl phosphate + H2O (R00150, EC 2.7.2.2). Catalysed by carbamate kinase: arcC (BALH_0366).
* Formate => CO2. Formate + NAD+ <=> H+ + CO2 + NADH (R00519, EC 1.17.1.9). Catalysed by formate dehydrogenase major subunit: fdhF (BALH_0529), BALH_3212.
* D-Gluconic acid => 6-Phospho-D-gluconate. ATP + D-Gluconic acid <=> ADP + 6-Phospho-D-gluconate (R01737, EC 2.7.1.12). Catalysed by gluconokinase: gntK (BALH_0159), BALH_3046.
* Formaldehyde => Formate. S-(Hydroxymethyl)glutathione + NAD+ <=> S-Formylglutathione + NADH + H+ (R06983, EC 1.1.1.284). Catalysed by S-(hydroxymethyl)glutathione dehydrogenase / alcohol dehydrogenase: BALH_2794.
* Formamide => Formate + Ammonia. Formamide + H2O <=> Formate + Ammonia (R00524, EC 3.5.1.49). Catalysed by formamidase: BALH_3568.
* Links beta-D-Glucose and D-Glucono-1,5-lactone. beta-D-Glucose + NAD+ <=> D-Glucono-1,5-lactone + NADH + H+ (R01520, EC 1.1.1.47). Catalysed by glucose 1-dehydrogenase: gdh (BALH_4289).
* Links beta-D-Glucose and D-Glucono-1,5-lactone. beta-D-Glucose + NADP+ <=> D-Glucono-1,5-lactone + NADPH + H+ (R01521, EC 1.1.1.47). Catalysed by glucose 1-dehydrogenase: gdh.

[Modules complete in this genome]
* Cysteine biosynthesis, serine => cysteine (M00021)
* Citrate cycle, first carbon oxidation, oxaloacetate => 2-oxoglutarate (M00010)
* Citrate cycle, second carbon oxidation, 2-oxoglutarate => oxaloacetate (M00011)
* Glyoxylate cycle (M00012)
* Glycolysis, core module involving three-carbon compounds (M00002)
* Pentose phosphate pathway (Pentose phosphate cycle) (M00004)
* PRPP biosynthesis, ribose-5P => PRPP (M00005)
* Pentose phosphate pathway, oxidative phase, glucose-6P => ribulose-5P (M00006)
* Glycolysis (Embden-Meyerhof pathway), glucose => pyruvate (M00001)
* Pentose phosphate pathway, non-oxidative phase, fructose-6P => ribose-5P (M00007)
* Citrate cycle (TCA cycle, Krebs cycle) (M00009)
* Glycine cleavage system (M00621)
* Phosphate acetyltransferase-acetate kinase pathway, acetyl-CoA => acetate (M00579)
* Pyruvate oxidation, pyruvate => acetyl-CoA (M00307)
* Methylcitrate cycle (M00982)
